# Metabolic pathways - Eurypyga helias (sunbittern) (part 7 of 10)
KEGG pathway ehs01100
Organism: Eurypyga helias (sunbittern) (Eukaryotes > Animals > Birds > other Neoaves)
Projected from a reference pathway through KEGG orthologs, so not all of it need apply to this organism.

## Further reactions
  dAMP <=> Deoxyadenosine. dAMP + H2O <=> Deoxyadenosine + Orthophosphate (R02088, EC 3.1.3.5, 3.1.3.89). Catalysed by 5'-nucleotidase: NT5C, 104504936, 104509008, NT5M, NT5C2, NT5C1A; 5'-deoxynucleotidase: HDDC2; 5'-nucleotidase: NT5E.
  Deoxyadenosine <=> Deoxyinosine. Deoxyadenosine + H2O <=> Deoxyinosine + Ammonia (R02556, EC 3.5.4.4). Catalysed by adenosine deaminase: ADA; adenosine deaminase CECR1: ADA2.
  Deoxyadenosine <=> Adenine. Deoxyadenosine + Orthophosphate <=> Adenine + 2-Deoxy-D-ribose 1-phosphate (R02557, EC 2.4.2.1). Catalysed by purine-nucleoside phosphorylase: PNP.
  dAMP <=> Deoxyadenosine. ATP + Deoxyadenosine <=> ADP + dAMP (R02089, EC 2.7.1.76). Catalysed by deoxycitidine/deoxyadenosine/deoxyguanosine kinase: 104504346, 104504482.
  Hydrogen sulfide <=> S-Sulfanylglutathione. Hydrogen sulfide + Glutathione + Quinone <=> S-Sulfanylglutathione + Hydroquinone (R11929, EC 1.8.5.8). Catalysed by eukaryotic sulfide quinone oxidoreductase: SQOR (104505442).
  Cob(I)yrinate a,c diamide <=> Adenosyl cobyrinate a,c diamide. Cob(I)yrinate a,c diamide + ATP <=> Adenosyl cobyrinate a,c diamide + Triphosphate (R05220, EC 2.5.1.17). Catalysed by cob(I)alamin adenosyltransferase: MMAB.
  1-(5'-Phosphoribosyl)-5-amino-4-imidazolecarboxamide <=> 5-Amino-4-imidazolecarboxyamide. 1-(5'-Phosphoribosyl)-5-amino-4-imidazolecarboxamide + Diphosphate <=> 5-Amino-4-imidazolecarboxyamide + 5-Phospho-alpha-D-ribose 1-diphosphate (R04378, EC 2.4.2.7). Catalysed by adenine phosphoribosyltransferase: APRT.
  Hypoxanthine <=> Deoxyinosine. Deoxyinosine + Orthophosphate <=> Hypoxanthine + 2-Deoxy-D-ribose 1-phosphate (R02748, EC 2.4.2.1). Catalysed by purine-nucleoside phosphorylase: PNP.
  IMP <=> Hypoxanthine. IMP + Diphosphate <=> Hypoxanthine + 5-Phospho-alpha-D-ribose 1-diphosphate (R01132, EC 2.4.2.8). Catalysed by hypoxanthine phosphoribosyltransferase: 104515054, 104515154.
  Dimethylallyl diphosphate <=> tRNA containing 6-isopentenyladenosine. Dimethylallyl diphosphate + tRNA adenine <=> Diphosphate + tRNA containing 6-isopentenyladenosine (R01122, EC 2.5.1.75). Catalysed by tRNA dimethylallyltransferase: TRIT1 (104506717).
  (S)-2-Methylbutanoyl-CoA <=> [Dihydrolipoyllysine-residue (2-methylpropanoyl)transferase] S-(2-methylbutanoyl)dihydrolipoyllysine. (S)-2-Methylbutanoyl-CoA + Enzyme N6-(dihydrolipoyl)lysine <=> CoA + [Dihydrolipoyllysine-residue (2-methylpropanoyl)transferase] S-(2-methylbutanoyl)dihydrolipoyllysine (R03174, EC 2.3.1.168). Catalysed by 2-oxoisovalerate dehydrogenase E2 component (dihydrolipoyl transacylase): DBT.
  D-Fructose <=> D-Fructose 6-phosphate. ATP + D-Fructose <=> ADP + D-Fructose 6-phosphate (R00760, EC 2.7.1.1). Catalysed by hexokinase: HKDC1, 104509913, 104512155.
  D-Fructose 1-phosphate <=> Glycerone phosphate. D-Fructose 1-phosphate <=> Glycerone phosphate + D-Glyceraldehyde (R02568, EC 4.1.2.13). Catalysed by fructose-bisphosphate aldolase, class I: ALDOB, 104516146.
  alpha-D-Glucose <=> beta-D-Glucose (R01602, EC 5.1.3.3). Catalysed by aldose 1-epimerase: GALM.
  beta-D-Glucose <=> beta-D-Glucose 6-phosphate. ATP + beta-D-Glucose <=> ADP + beta-D-Glucose 6-phosphate (R01600, EC 2.7.1.1). Catalysed by hexokinase: HKDC1, 104509913, 104512155.
  beta-D-Glucose <=> beta-D-Glucose 6-phosphate. beta-D-Glucose + ADP <=> beta-D-Glucose 6-phosphate + AMP (R09086, EC 2.7.1.147). Catalysed by ADP-dependent glucokinase: ADPGK.
  alpha-D-Glucose 6-phosphate <=> alpha-D-Glucose. alpha-D-Glucose 6-phosphate + H2O <=> alpha-D-Glucose + Orthophosphate (R01788, EC 3.1.3.9). Catalysed by glucose-6-phosphatase: G6PC2 (104512504).
  (Man)1 (Ser/Thr)1 <=> (GlcNAc)1 (Man)1 (Ser/Thr)1. UDP-N-acetyl-D-glucosamine + G13027 <=> UDP + G13026 (R07619, EC 2.4.1.-). Catalysed by beta-1,2-N-acetylglucosaminyltransferase: POMGNT1 (104507592).
  (GlcNAc)1 (Man)1 (Ser/Thr)1 <=> (GlcNAc)2 (Man)1 (Ser/Thr)1. UDP-N-acetyl-D-glucosamine + G13026 <=> UDP + G13028 (R07621, EC 2.4.1.-). Catalysed by mannosyl alpha-1,6-glycoprotein beta-1,6-N-acetyl-glucosaminyltransferase, isozyme B: MGAT5B.
  CTP <=> CMP. CTP + H2O <=> CMP + Diphosphate (R00515, EC 3.6.1.9, 3.6.1.-). Catalysed by ectonucleotide pyrophosphatase/phosphodiesterase family member 1/3: ENPP1, ENPP3; putative bifunctional nucleoside triphosphate pyrophosphatase / methyltransferase: ASMTL (104511530).
  CMP <=> Cytidine. CMP + H2O <=> Cytidine + Orthophosphate (R00511, EC 3.1.3.5, 3.1.3.91). Catalysed by 5'-nucleotidase: NT5C, 104504936, 104509008, NT5M, NT5C2, NT5C1A; 5'-nucleotidase: NT5E; 7-methylguanosine nucleotidase: NT5C3A (104504584), NT5C3B (104508040).
  Cytidine <=> Uridine. Cytidine + H2O <=> Uridine + Ammonia (R01878, EC 3.5.4.5). Catalysed by cytidine deaminase: CDA (104507761).
  Malonate <=> Malonyl-CoA. ATP + Malonate + CoA <=> AMP + Diphosphate + Malonyl-CoA (R12300, EC 6.2.1.76, 6.2.1.-). Catalysed by malonyl-CoA/methylmalonyl-CoA synthetase: ACSF3.
  Uracil <=> Pseudouridine 5'-phosphate. Uracil + D-Ribose 5-phosphate <=> Pseudouridine 5'-phosphate + H2O (R01055, EC 4.2.1.70). Catalysed by pseudouridylate synthase / pseudouridine kinase: 104511617.
  CMP <=> Cytidine. ATP + Cytidine <=> ADP + CMP (R00513, EC 2.7.1.48). Catalysed by uridine kinase: 104504558.
  CMP <=> Cytidine. UTP + Cytidine <=> UDP + CMP (R00516). Catalysed by uridine kinase: 104504558.
  CMP <=> Cytidine. GTP + Cytidine <=> GDP + CMP (R00517, EC 2.7.1.48). Catalysed by uridine kinase: 104504558.
  CMP <=> Cytidine. dATP + Cytidine <=> dADP + CMP (R01548). Catalysed by uridine kinase: 104504558.
  CMP <=> Cytidine. dGTP + Cytidine <=> dGDP + CMP (R02091). Catalysed by uridine kinase: 104504558.
  CMP <=> Cytidine. dCTP + Cytidine <=> dCDP + CMP (R02371). Catalysed by uridine kinase: 104504558.
  CMP <=> Cytidine. dUTP + Cytidine <=> dUDP + CMP (R02372). Catalysed by uridine kinase: 104504558.
  CTP <=> CDP. CTP + H2O <=> CDP + Orthophosphate (R00569, EC 3.6.1.5). Catalysed by apyrase: ENTPD8, ENTPD1, ENTPD3, 104514408.
  CDP <=> CMP. ATP + CMP <=> ADP + CDP (R00512, EC 2.7.4.14). Catalysed by UMP-CMP kinase: CMPK1; UMP-CMP kinase 2, mitochondrial: CMPK2.
  CDP <=> CMP. CDP + H2O <=> CMP + Orthophosphate (R00514, EC 3.6.1.5). Catalysed by apyrase: ENTPD8, ENTPD1, ENTPD3, 104514408.
  UTP <=> UDP. UTP + H2O <=> UDP + Orthophosphate (R00159, EC 3.6.1.5). Catalysed by apyrase: ENTPD8, ENTPD1, ENTPD3, 104514408.
  dUDP <=> dUMP. ATP + dUMP <=> ADP + dUDP (R02098, EC 2.7.4.9). Catalysed by dTMP kinase: DTYMK.
  L-Lysine + Biotin <=> Biocytin. Biocytin + H2O <=> Biotin + L-Lysine (R01077, EC 3.5.1.12). Catalysed by biotinidase: BTD (104504847).
  D-Proline <=> 1-Pyrroline-2-carboxylate. D-Proline + Oxygen <=> 1-Pyrroline-2-carboxylate + Hydrogen peroxide (R02894, EC 1.4.3.3). Catalysed by D-amino-acid oxidase: DAO.
  L-Serine <=> L-Cysteine. L-Serine + Hydrogen sulfide <=> L-Cysteine + H2O (R00891, EC 4.2.1.22). Catalysed by cystathionine beta-synthase: 104513958, 104513959.
  L-Serine <=> 5,10-Methylenetetrahydromethanopterin. L-Serine + 5,6,7,8-Tetrahydromethanopterin <=> 5,10-Methylenetetrahydromethanopterin + Glycine + H2O (R09099, EC 2.1.2.1). Catalysed by glycine hydroxymethyltransferase: SHMT1.
  Chitin <=> N-Acetyl-D-glucosamine. Chitin + H2O <=> N-Acetyl-D-glucosamine + Chitin (R01206, EC 3.2.1.14). Catalysed by chitinase: CHIA (104511908).
  Chitin <=> Chitobiose. Chitin + H2O <=> Chitobiose + Chitin (R02334, EC 3.2.1.14). Catalysed by chitinase: CHIA.
  Chitobiose <=> N-Acetyl-D-glucosamine. Chitobiose + H2O <=> 2 N-Acetyl-D-glucosamine (R00022, EC 3.2.1.52). Catalysed by hexosaminidase: HEXA, HEXB.
  Uroporphyrinogen I <=> Coproporphyrinogen I. Uroporphyrinogen I <=> Coproporphyrinogen I + 4 CO2 (R04972, EC 4.1.1.37). Catalysed by uroporphyrinogen decarboxylase: UROD.
  Heme <=> Biliverdin. Heme + 3 [Reduced NADPH---hemoprotein reductase] + 3 Oxygen <=> Biliverdin + CO + Fe2+ + 3 [Oxidized NADPH---hemoprotein reductase] + 3 H2O (R00311, EC 1.14.14.18). Catalysed by heme oxygenase 1: HMOX1 (104516206); heme oxygenase 2: 104502860.
  Heme <=> Cytochrome c. Cytochrome c <=> Apocytochrome c + Heme (R02480, EC 4.4.1.17). Catalysed by cytochrome c heme-lyase: 104503227.
  Heme O <=> Heme A. Heme O + H2O + 2 Acceptor <=> Heme A + 2 Reduced acceptor (R07412, EC 1.17.99.9). Catalysed by heme a synthase: COX15 (104502989).
  L-Proline <=> Hydroxyproline. L-Proline + 2-Oxoglutarate + Oxygen <=> Hydroxyproline + Succinate + CO2 (R01252, EC 1.14.11.2). Catalysed by prolyl 4-hydroxylase: 104508251, P4HA1 (104509964), P4HA2 (104516669).
  Hydroxyproline <=> L-1-Pyrroline-3-hydroxy-5-carboxylate. Hydroxyproline + NAD+ <=> L-1-Pyrroline-3-hydroxy-5-carboxylate + NADH + H+ (R03291, EC 1.5.1.2). Catalysed by pyrroline-5-carboxylate reductase: 104511563, PYCR3.
  Hydroxyproline <=> L-1-Pyrroline-3-hydroxy-5-carboxylate. Hydroxyproline + NADP+ <=> L-1-Pyrroline-3-hydroxy-5-carboxylate + NADPH + H+ (R03293, EC 1.5.1.2). Catalysed by pyrroline-5-carboxylate reductase: 104511563, PYCR3.
  alpha-D-Ribose 1-phosphate <=> D-Ribose 5-phosphate (R01057, EC 5.4.2.2, 5.4.2.7). Catalysed by phosphoglucomutase: PGM1; phosphoglucomutase / phosphopentomutase: PGM2.
  UMP <=> UTP. UTP + H2O <=> UMP + Diphosphate (R00662, EC 3.6.1.9, 3.6.1.-). Catalysed by ectonucleotide pyrophosphatase/phosphodiesterase family member 1/3: ENPP1, ENPP3; putative bifunctional nucleoside triphosphate pyrophosphatase / methyltransferase: ASMTL.
  UMP <=> Uridine. UMP + H2O <=> Uridine + Orthophosphate (R00963, EC 3.1.3.5). Catalysed by 5'-nucleotidase: NT5C, 104504936, 104509008, NT5M, NT5C2, NT5C1A; 5'-nucleotidase: NT5E.
  UMP <=> Uridine. UTP + Uridine <=> UDP + UMP (R00967). Catalysed by uridine kinase: 104504558.
  UMP <=> Uridine. GTP + Uridine <=> GDP + UMP (R00968, EC 2.7.1.48). Catalysed by uridine kinase: 104504558.
  UMP <=> Uridine. ITP + Uridine <=> IDP + UMP (R00970). Catalysed by uridine kinase: 104504558.
  UMP <=> Uridine. dGTP + Uridine <=> dGDP + UMP (R01880). Catalysed by uridine kinase: 104504558.
  UMP <=> Uridine. dTTP + Uridine <=> dTDP + UMP (R02097). Catalysed by uridine kinase: 104504558.
  UMP <=> Uridine. dCTP + Uridine <=> dCDP + UMP (R02327). Catalysed by uridine kinase: 104504558.
  UMP <=> Uridine. dUTP + Uridine <=> dUDP + UMP (R02332). Catalysed by uridine kinase: 104504558.
  Riboflavin <=> FMN. FMN + H2O <=> Riboflavin + Orthophosphate (R00548, EC 3.1.3.2). Catalysed by low molecular weight phosphotyrosine protein phosphatase: ACP1; lysosomal acid phosphatase: ACP2 (104509420).
  FAD <=> FMN. FAD + H2O <=> AMP + FMN (R00160, EC 3.6.1.9). Catalysed by ectonucleotide pyrophosphatase/phosphodiesterase family member 1/3: ENPP1, ENPP3.
  Thiamin diphosphate <=> Thiamin triphosphate. Thiamin diphosphate + ADP <=> Thiamin triphosphate + AMP (R11319, EC 2.7.4.3). Catalysed by adenylate kinase: 104502652, AK4, AK5, AK7.
  1-Phosphatidyl-D-myo-inositol <=> Inositol 1-phosphate. 1-Phosphatidyl-D-myo-inositol + H2O <=> Inositol 1-phosphate + 1,2-Diacyl-sn-glycerol (R03332, EC 3.1.4.11). Catalysed by phosphatidylinositol phospholipase C, gamma-1: PLCG1, 104512680; phosphatidylinositol phospholipase C, delta: PLCD1, PLCD3; phosphatidylinositol phospholipase C, beta: PLCB1, PLCB2, PLCB4; phosphatidylinositol phospholipase C, gamma-2: PLCG2; phosphatidylinositol phospholipase C, zeta: PLCZ1; phosphatidylinositol phospholipase C, eta: PLCH2, 104510867.
  Inositol 1-phosphate <=> myo-Inositol. Inositol 1-phosphate + H2O <=> myo-Inositol + Orthophosphate (R01185, EC 3.1.3.25). Catalysed by myo-inositol-1(or 4)-monophosphatase: IMPA2, IMPA1.
  1-Phosphatidyl-D-myo-inositol <=> 1-Phosphatidyl-1D-myo-inositol 3-phosphate. ATP + 1-Phosphatidyl-D-myo-inositol <=> ADP + 1-Phosphatidyl-1D-myo-inositol 3-phosphate (R03362, EC 2.7.1.154). Catalysed by phosphatidylinositol-4-phosphate 3-kinase: PIK3C2A (104505679), PIK3C2G (104507871).
  1-Phosphatidyl-D-myo-inositol <=> 1-Phosphatidyl-1D-myo-inositol 3-phosphate. 1-Phosphatidyl-1D-myo-inositol 3-phosphate + H2O <=> 1-Phosphatidyl-D-myo-inositol + Orthophosphate (R03363, EC 3.1.3.64). Catalysed by myotubularin: MTM1 (104503390).
  1-Phosphatidyl-D-myo-inositol <=> 1-Phosphatidyl-1D-myo-inositol 4-phosphate. 1-Phosphatidyl-1D-myo-inositol 4-phosphate + H2O <=> 1-Phosphatidyl-D-myo-inositol + Orthophosphate (R11680, EC 3.1.3.-). Catalysed by phosphatidylinositol 4-phosphatase: SACM1L (104515631); phosphatidylinositol 4-phosphatase: INPP5F (104510547).
  1-Phosphatidyl-1D-myo-inositol 4-phosphate <=> 1-Phosphatidyl-D-myo-inositol 4,5-bisphosphate. 1-Phosphatidyl-D-myo-inositol 4,5-bisphosphate + H2O <=> 1-Phosphatidyl-1D-myo-inositol 4-phosphate + Orthophosphate (R04404, EC 3.1.3.36). Catalysed by inositol polyphosphate 5-phosphatase INPP5E: INPP5E (104503909); synaptojanin: SYNJ1 (104513995), SYNJ2 (104517124).
  1-Phosphatidyl-1D-myo-inositol 4-phosphate <=> 1-Phosphatidyl-1D-myo-inositol 3,4-bisphosphate. ATP + 1-Phosphatidyl-1D-myo-inositol 4-phosphate <=> ADP + 1-Phosphatidyl-1D-myo-inositol 3,4-bisphosphate (R05795, EC 2.7.1.154). Catalysed by phosphatidylinositol-4-phosphate 3-kinase: PIK3C2A, PIK3C2G.
  1-Phosphatidyl-1D-myo-inositol 3,4-bisphosphate <=> 1-Phosphatidyl-1D-myo-inositol 3-phosphate. 1-Phosphatidyl-1D-myo-inositol 3,4-bisphosphate + H2O <=> 1-Phosphatidyl-1D-myo-inositol 3-phosphate + Orthophosphate (R07299, EC 3.1.3.66). Catalysed by inositol polyphosphate-4-phosphatase: INPP4A, INPP4B.
  (GlcN)1 (Ino(acyl)-P)1 (Man)3 (EtN)1 (P)1 <=> (GlcN)1 (Ino(acyl)-P)1 (Man)4 (EtN)1 (P)1. Dolichyl phosphate D-mannose + G00149 <=> Dolichyl phosphate + G00140 (R07129, EC 2.4.1.-). Catalysed by GPI mannosyltransferase 4: PIGZ (104503647).
  (GlcN)1 (Ino(acyl)-P)1 (Man)4 (EtN)1 (P)1 <=> (GlcN)1 (Ino(acyl)-P)1 (Man)4 (EtN)2 (P)2. Phosphatidylethanolamine + G00140 <=> 1,2-Diacyl-sn-glycerol + G00141 (R05923, EC 2.7.-.-). Catalysed by GPI ethanolamine phosphate transferase 2/3 subunit F: PIGF.
  (GlcN)1 (Ino(acyl)-P)1 (Man)4 (EtN)2 (P)2 <=> (GlcN)1 (Ino(acyl)-P)1 (Man)4 (EtN)3 (P)3. Phosphatidylethanolamine + G00141 <=> 1,2-Diacyl-sn-glycerol + G00151 (R05924, EC 2.7.-.-). Catalysed by GPI ethanolamine phosphate transferase 2/3 subunit F: PIGF; ethanolamine phosphate transferase 2 subunit G: 104510692.
  2-Polyprenyl-6-methoxyphenol <=> 2-Polyprenyl-6-methoxy-1,4-benzoquinone. 2-Polyprenyl-6-methoxyphenol + Oxygen <=> 2-Polyprenyl-6-methoxy-1,4-benzoquinone + H2O (R08773, EC 1.14.13.-). Catalysed by 4-hydroxy-3-polyprenylbenzoate 5-hydroxylase / 2-methoxy-6-polyprenylphenol 4-hydroxylase: COQ6.
  2-Polyprenyl-6-methoxy-1,4-benzoquinone <=> 2-Polyprenyl-3-methyl-6-methoxy-1,4-benzoquinone. 2-Polyprenyl-6-methoxy-1,4-benzoquinone + S-Adenosyl-L-methionine <=> 2-Polyprenyl-3-methyl-6-methoxy-1,4-benzoquinone + S-Adenosyl-L-homocysteine (R08774). Catalysed by 2-methoxy-6-polyprenyl-1,4-benzoquinol methylase: COQ5.
  2-Polyprenyl-3-methyl-6-methoxy-1,4-benzoquinone <=> 2-Polyprenyl-3-methyl-5-hydroxy-6-methoxy-1,4-benzoquinone. 2-Polyprenyl-3-methyl-6-methoxy-1,4-benzoquinone + Reduced acceptor + Oxygen <=> 2-Polyprenyl-3-methyl-5-hydroxy-6-methoxy-1,4-benzoquinone + Acceptor + H2O (R08775, EC 1.14.13.-). Catalysed by 3-demethoxyubiquinol 3-hydroxylase: COQ7.
  UDP-glucose <=> D-Glucose 1-phosphate. UDP-glucose + H2O <=> UMP + D-Glucose 1-phosphate (R00287, EC 3.6.1.9). Catalysed by ectonucleotide pyrophosphatase/phosphodiesterase family member 1/3: ENPP1, ENPP3.
  Sucrose <=> D-Glucose + D-Fructose. Sucrose + H2O <=> D-Fructose + D-Glucose (R00801, EC 3.2.1.20). Catalysed by alpha-glucosidase: 104508800; lysosomal alpha-glucosidase: GAA (104509252); neutral alpha-glucosidase C: GANC (104515388).
  D-Glucose 1-phosphate <=> alpha-D-Glucose 1,6-bisphosphate. 3-Phospho-D-glyceroyl phosphate + D-Glucose 1-phosphate <=> 3-Phospho-D-glycerate + alpha-D-Glucose 1,6-bisphosphate (R01660, EC 2.7.1.106). Catalysed by glucose-1,6-bisphosphate synthase: PGM2L1 (104513489).
  UDP-glucuronate <=> D-Glucuronate. UDP-glucuronate + H2O <=> UDP + D-Glucuronate (R08615, EC 2.4.1.17). Catalysed by glucuronosyltransferase: 104508294, 104509063, 104509064, 104509067.
  D-Glucuronolactone <=> D-Glucarate. D-Glucuronolactone + NAD+ + 2 H2O <=> D-Glucarate + NADH + H+ (R02957, EC 1.2.1.3). Catalysed by aldehyde dehydrogenase (NAD+): ALDH2; aldehyde dehydrogenase family 9 member A1: ALDH9A1; aldehyde dehydrogenase family 7 member A1: ALDH7A1.
  L-Arabitol <=> L-Arabinose. L-Arabitol + NAD+ <=> L-Arabinose + NADH + H+ (R01758, EC 1.1.1.21). Catalysed by aldehyde reductase: 104502953, 104503450, 104504983, 104507533.
  L-Arabitol <=> L-Arabinose. L-Arabitol + NADP+ <=> L-Arabinose + NADPH + H+ (R01759, EC 1.1.1.21). Catalysed by aldehyde reductase: 104502953, 104503450, 104504983, 104507533.
  (GlcNAc)3 (Man)3 (Asn)1 <=> (GlcNAc)3 (LFuc)1 (Man)3 (Asn)1. GDP-L-fucose + G00014 <=> GDP + G10770 (R09319, EC 2.4.1.68). Catalysed by glycoprotein 6-alpha-L-fucosyltransferase: FUT8.
  (Gal)1 (GlcNAc)3 (LFuc)1 (Man)3 (Asn)1 <=> (Gal)1 (GlcNAc)2 (LFuc)1 (Man)3 (Asn)1. G13057 + H2O <=> N-Acetyl-D-glucosamine + G13058 (R09323, EC 3.2.1.52). Catalysed by hexosaminidase: HEXD (104516558).
  Indole-3-acetaldehyde <=> Indole-3-acetate. Indole-3-acetaldehyde + NAD+ + H2O <=> Indole-3-acetate + NADH + H+ (R02678, EC 1.2.1.3). Catalysed by aldehyde dehydrogenase (NAD+): ALDH2; aldehyde dehydrogenase family 9 member A1: ALDH9A1; aldehyde dehydrogenase family 7 member A1: ALDH7A1.
  L-Tryptophan <=> Indolepyruvate. L-Tryptophan + H2O + Oxygen <=> Indolepyruvate + Ammonia + Hydrogen peroxide (R00677, EC 1.4.3.2). Catalysed by L-amino-acid oxidase: IL4I1.
  3,4-Dihydroxyphenylacetaldehyde <=> 3,4-Dihydroxyphenylacetate. 3,4-Dihydroxyphenylacetaldehyde + NAD+ + H2O <=> 3,4-Dihydroxyphenylacetate + NADH + H+ (R03300, EC 1.2.1.5). Catalysed by aldehyde dehydrogenase (NAD(P)+): 104509575.
  3,4-Dihydroxyphenylacetaldehyde <=> 3,4-Dihydroxyphenylacetate. 3,4-Dihydroxyphenylacetaldehyde + NADP+ + H2O <=> 3,4-Dihydroxyphenylacetate + NADPH + H+ (R03302, EC 1.2.1.5). Catalysed by aldehyde dehydrogenase (NAD(P)+): 104509575.
  L-Kynurenine <=> 4-(2-Aminophenyl)-2,4-dioxobutanoate. L-Kynurenine + 2-Oxoglutarate <=> 4-(2-Aminophenyl)-2,4-dioxobutanoate + L-Glutamate (R01956, EC 2.6.1.7). Catalysed by kynurenine---oxoglutarate transaminase / cysteine-S-conjugate beta-lyase / glutamine---phenylpyruvate transaminase: KYAT3, KYAT1; kynurenine/2-aminoadipate aminotransferase: AADAT.
  3-Hydroxyanthranilate <=> Cinnavalininate. 2 3-Hydroxyanthranilate + 4 Oxygen <=> Cinnavalininate + 2 Superoxide + 2 Hydrogen peroxide + 2 H+ (R02670, EC 1.11.1.6). Catalysed by catalase: CAT.
  Nicotinate D-ribonucleotide <=> Nicotinate. Nicotinate D-ribonucleotide + Diphosphate + ADP + Orthophosphate <=> Nicotinate + 5-Phospho-alpha-D-ribose 1-diphosphate + ATP + H2O + H+ (R01724, EC 6.3.4.21). Catalysed by nicotinate phosphoribosyltransferase: NAPRT (104516343).
  1-Methylnicotinamide <=> N1-Methyl-4-pyridone-5-carboxamide. 1-Methylnicotinamide + Oxygen + H2O <=> N1-Methyl-4-pyridone-5-carboxamide + Hydrogen peroxide + H+ (R04085, EC 1.2.3.1). Catalysed by aldehyde oxidase: AOX1.
  1-Methylnicotinamide <=> N1-Methyl-2-pyridone-5-carboxamide. 1-Methylnicotinamide + Oxygen + H2O <=> N1-Methyl-2-pyridone-5-carboxamide + Hydrogen peroxide + H+ (R08408, EC 1.2.3.1). Catalysed by aldehyde oxidase: AOX1.
  Nicotinate D-ribonucleotide <=> Deamino-NAD+. Deamino-NAD+ + H2O <=> AMP + Nicotinate D-ribonucleotide (R03004, EC 3.6.1.22, 3.6.1.9). Catalysed by ectonucleotide pyrophosphatase/phosphodiesterase family member 1/3: ENPP1, ENPP3; NAD+ diphosphatase: NUDT12 (104506780), NUDT13 (104515972).
  Nicotinate D-ribonucleotide <=> Nicotinate D-ribonucleoside. Nicotinate D-ribonucleotide + H2O <=> Nicotinate D-ribonucleoside + Orthophosphate (R03346, EC 3.1.3.5). Catalysed by 5'-nucleotidase: NT5C, 104504936, 104509008, NT5M, NT5C2, NT5C1A; 5'-nucleotidase: NT5E.
  Nicotinate D-ribonucleoside <=> Nicotinate. Nicotinate D-ribonucleoside + Orthophosphate <=> Nicotinate + alpha-D-Ribose 1-phosphate + H+ (R02295, EC 2.4.2.1). Catalysed by purine-nucleoside phosphorylase: PNP.
  Nicotinate D-ribonucleotide <=> Nicotinate D-ribonucleoside. Nicotinate D-ribonucleotide + ADP <=> Nicotinate D-ribonucleoside + ATP (R03347, EC 2.7.1.173). Catalysed by nicotinamide/nicotinate riboside kinase: NMRK1 (104502467), 104504178, NMRK2 (104510367).
  NAD+ <=> Nicotinamide. NAD+ + H2O <=> Nicotinamide + ADP-ribose (R00102, EC 3.2.2.6). Catalysed by ADP-ribosyl cyclase 1: CD38 (104515266); ADP-ribosyl cyclase 2: BST1 (104508986); NAD(+) hydrolase SARM1: SARM1 (104515448).
  NAD+ <=> NADP+. ATP + NAD+ <=> ADP + NADP+ (R00104, EC 2.7.1.23). Catalysed by NAD+ kinase: NADK2 (104503444), NADK (104503879).
  NAD+ <=> Nicotinamide. NAD+ + Histone N6-acetyl-L-lysine + H2O <=> Nicotinamide + Histone-L-lysine + O-Acetyl-ADP-ribose + H+ (R10633, EC 2.3.1.286). Catalysed by NAD-dependent protein deacetylase sirtuin 1: 104512442; NAD-dependent protein deacetylase/lipoamidase sirtuin 4: SIRT4 (104515374); NAD-dependent protein deacetylase sirtuin 5: SIRT5 (104503071); NAD-dependent protein deacetylase sirtuin 7: SIRT7 (104516863).
  NAD+ <=> Nicotinamide. NAD+ + Protein N6-acetyl-L-lysine + H2O <=> Nicotinamide + Protein lysine + O-Acetyl-ADP-ribose + H+ (R10634, EC 2.3.1.286). Catalysed by NAD-dependent protein deacetylase sirtuin 1: 104512442; NAD-dependent protein deacetylase/lipoamidase sirtuin 4: SIRT4; NAD-dependent protein deacetylase sirtuin 5: SIRT5; NAD-dependent protein deacetylase sirtuin 7: SIRT7.
  NAD+ <=> NADP+. NADPH + NAD+ + H+ <=> NADP+ + NADH + H+ (R13176, EC 7.1.1.1). Catalysed by proton-translocating NAD(P)+ transhydrogenase: NNT (104511427).
  dGDP <=> dGTP. dGTP + Pyruvate <=> dGDP + Phosphoenolpyruvate (R01858, EC 2.7.1.40). Catalysed by pyruvate kinase: 104516144.
  dGDP <=> dGMP. ATP + dGMP <=> ADP + dGDP (R02090, EC 2.7.4.8). Catalysed by guanylate kinase: GUK1.
  dCDP <=> dCMP. ATP + dCMP <=> ADP + dCDP (R01665, EC 2.7.4.14). Catalysed by UMP-CMP kinase: CMPK1; UMP-CMP kinase 2, mitochondrial: CMPK2.
  L-Arginine <=> N(omega)-Hydroxyarginine. L-Arginine + Oxygen + NADPH + H+ <=> N(omega)-Hydroxyarginine + NADP+ + H2O (R00558, EC 1.14.13.39). Catalysed by nitric-oxide synthase, brain: NOS1 (104503743); nitric-oxide synthase, inducible: NOS2 (104513636).
  N(omega)-Hydroxyarginine <=> Nitric oxide. NADPH + 2 N(omega)-Hydroxyarginine + 2 Oxygen + H+ <=> NADP+ + 2 Nitric oxide + 2 L-Citrulline + 2 H2O (R00111, EC 1.14.13.39). Catalysed by nitric-oxide synthase, brain: NOS1; nitric-oxide synthase, inducible: NOS2.
  4-Guanidinobutanoate <=> 4-Aminobutanoate. L-Arginine + 4-Aminobutanoate <=> L-Ornithine + 4-Guanidinobutanoate (R01989, EC 2.1.4.1). Catalysed by glycine amidinotransferase: GATM.
  4-Aminobutanoate <=> Homocarnosine. Homocarnosine + H2O <=> 4-Aminobutanoate + L-Histidine (R01992, EC 3.4.13.18, 3.4.13.20). Catalysed by beta-Ala-His dipeptidase: CNDP1; cytosolic nonspecific dipeptidase: CNDP2.
  4-Guanidinobutanoate <=> 4-Aminobutanoate. 4-Guanidinobutanoate + H2O <=> 4-Aminobutanoate + Urea (R01990, EC 3.5.3.7). Catalysed by taurocyamine/4-guanidinobutanoate/3-guanidinopropanoate hydrolase: AGMAT (104507546).
  D-Arginine <=> 5-Guanidino-2-oxopentanoate. D-Arginine + H2O + Oxygen <=> 5-Guanidino-2-oxopentanoate + Ammonia + Hydrogen peroxide (R02923, EC 1.4.3.3). Catalysed by D-amino-acid oxidase: DAO.
  L-Citrulline <=> L-Arginine. 2 L-Arginine + 4 Oxygen + 3 NADPH + 3 H+ <=> 2 Nitric oxide + 2 L-Citrulline + 3 NADP+ + 4 H2O (R00557, EC 1.14.13.39). Catalysed by nitric-oxide synthase, brain: NOS1; nitric-oxide synthase, inducible: NOS2.
  Pyridoxamine phosphate <=> Pyridoxamine. ATP + Pyridoxamine <=> ADP + Pyridoxamine phosphate (R02493, EC 2.7.1.35). Catalysed by pyridoxine kinase: PDXK.
  Pyridoxamine phosphate <=> Pyridoxamine. Pyridoxamine + Orthophosphate <=> Pyridoxamine phosphate + H2O (R02494, EC 3.1.3.74). Catalysed by pyridoxal phosphate phosphatase PHOSPHO2: PHOSPHO2.
  D-Gluconic acid <=> D-Glucono-1,5-lactone. D-Glucono-1,5-lactone + H2O <=> D-Gluconic acid (R01519, EC 3.1.1.17). Catalysed by gluconolactonase: 104508672, 104508674.
  D-Gluconic acid <=> 6-Phospho-D-gluconate. ATP + D-Gluconic acid <=> ADP + 6-Phospho-D-gluconate (R01737, EC 2.7.1.12). Catalysed by gluconokinase: IDNK (104508126).
  Tryptamine <=> Indole-3-acetaldehyde. Tryptamine + H2O + Oxygen <=> Indole-3-acetaldehyde + Ammonia + Hydrogen peroxide (R02173, EC 1.4.3.4). Catalysed by monoamine oxidase: 104514362, 104514363.
  Pregnenolone <=> 3beta-Hydroxypregn-5-en-20-one sulfate. Pregnenolone + Sulfate <=> 3beta-Hydroxypregn-5-en-20-one sulfate + H2O (R08942, EC 3.1.6.2). Catalysed by steryl-sulfatase: STS.
  17alpha-Hydroxyprogesterone <=> Androstenedione. 17alpha-Hydroxyprogesterone + [Reduced NADPH---hemoprotein reductase] + Oxygen <=> Androstenedione + Acetate + [Oxidized NADPH---hemoprotein reductase] + H2O (R08518, EC 1.14.14.32). Catalysed by steroid 17alpha-monooxygenase / 17alpha-hydroxyprogesterone deacetylase: 104508633.
  11beta-Hydroxyandrost-4-ene-3,17-dione <=> Adrenosterone. 11beta-Hydroxyandrost-4-ene-3,17-dione + NADP+ <=> Adrenosterone + NADPH + H+ (R04758, EC 1.1.1.146). Catalysed by corticosteroid 11-beta-dehydrogenase isozyme 1: HSD11B1, 104502674, 104510311.
  Androstenedione <=> 5alpha-Androstane-3,17-dione. 5alpha-Androstane-3,17-dione + NADP+ <=> Androstenedione + NADPH + H+ (R10242, EC 1.3.1.22). Catalysed by 3-oxo-5-alpha-steroid 4-dehydrogenase 2: SRD5A2; 3-oxo-5-alpha-steroid 4-dehydrogenase 3 / polyprenol reductase: SRD5A3.
  5alpha-Androstane-3,17-dione <=> Dihydrotestosterone. 5alpha-Androstane-3,17-dione + NADPH + H+ <=> Dihydrotestosterone + NADP+ (R13220, EC 1.1.1.64). Catalysed by testosterone 17beta-dehydrogenase (NADP+): HSD17B3.
  Androsterone <=> 5alpha-Androstane-3,17-dione. Androsterone + NAD+ <=> 5alpha-Androstane-3,17-dione + NADH + H+ (R02476, EC 1.1.1.-). Catalysed by retinol dehydrogenase / 3alpha-hydroxysteroid dehydrogenase: DHRS9.
  Androsterone <=> Androsterone glucuronide. Androsterone + UDP-glucuronate <=> Androsterone glucuronide + UDP (R02478, EC 2.4.1.17). Catalysed by glucuronosyltransferase: 104508294, 104509063, 104509064, 104509067.
  Progesterone <=> 5beta-Pregnane-3,20-dione. 5beta-Pregnane-3,20-dione + Acceptor <=> Progesterone + Reduced acceptor (R02215, EC 1.3.99.6). Catalysed by 3-oxo-5-beta-steroid 4-dehydrogenase: 104514908.
  Progesterone <=> 5beta-Pregnane-3,20-dione. Progesterone + NADPH + H+ <=> 5beta-Pregnane-3,20-dione + NADP+ (R02219, EC 1.3.1.3). Catalysed by 3-oxo-5-beta-steroid 4-dehydrogenase: 104514908.
  Dehydroepiandrosterone <=> Dehydroepiandrosterone sulfate. Dehydroepiandrosterone sulfate + H2O <=> Dehydroepiandrosterone + Sulfate (R03404, EC 3.1.6.2). Catalysed by steryl-sulfatase: STS.
  Estrone <=> Estradiol-17beta. Estradiol-17beta + NAD+ <=> Estrone + NADH + H+ (R02352, EC 1.1.1.62). Catalysed by 17beta-estradiol 17-dehydrogenase / very-long-chain 3-oxoacyl-CoA reductase: HSD17B12 (104504894); 17beta-estradiol 17-dehydrogenase / 3alpha(17beta)-hydroxysteroid dehydrogenase (NAD+): 104508678; 17beta-estradiol 17-dehydrogenase / 3beta-hydroxysteroid 3-dehydrogenase: HSD17B7.
  Estradiol-17beta <=> 19-Oxotestosterone. 19-Oxotestosterone + Oxygen + [Reduced NADPH---hemoprotein reductase] <=> Estradiol-17beta + Formate + [Oxidized NADPH---hemoprotein reductase] + H2O (R03087, EC 1.14.14.14). Catalysed by aromatase: 104503710.
  19-Oxotestosterone <=> 19-Hydroxytestosterone. 19-Hydroxytestosterone + [Reduced NADPH---hemoprotein reductase] + Oxygen <=> 19-Oxotestosterone + [Oxidized NADPH---hemoprotein reductase] + 2 H2O (R04761, EC 1.14.14.14). Catalysed by aromatase: 104503710.
  19-Hydroxytestosterone <=> Testosterone. Testosterone + [Reduced NADPH---hemoprotein reductase] + Oxygen <=> 19-Hydroxytestosterone + [Oxidized NADPH---hemoprotein reductase] + H2O (R02501, EC 1.14.14.14). Catalysed by aromatase: 104503710.
  Testosterone <=> Androstenediol. Testosterone + H+ + NADH <=> Androstenediol + NAD+ (R02499, EC 1.1.1.145, 5.3.3.1). Catalysed by 3beta-hydroxy-Delta5-steroid dehydrogenase / steroid Delta-isomerase: 104512760.
  Estriol <=> 16alpha-Hydroxyestrone. Estriol + NAD+ <=> 16alpha-Hydroxyestrone + NADH + H+ (R04681, EC 1.1.1.62). Catalysed by 17beta-estradiol 17-dehydrogenase / very-long-chain 3-oxoacyl-CoA reductase: HSD17B12; 17beta-estradiol 17-dehydrogenase / 3alpha(17beta)-hydroxysteroid dehydrogenase (NAD+): 104508678; 17beta-estradiol 17-dehydrogenase / 3beta-hydroxysteroid 3-dehydrogenase: HSD17B7.
  Estriol <=> 16alpha-Hydroxyestrone. Estriol + NADP+ <=> 16alpha-Hydroxyestrone + NADPH + H+ (R04682, EC 1.1.1.62). Catalysed by 17beta-estradiol 17-dehydrogenase / very-long-chain 3-oxoacyl-CoA reductase: HSD17B12; 17beta-estradiol 17-dehydrogenase / 3alpha(17beta)-hydroxysteroid dehydrogenase (NAD+): 104508678; 17beta-estradiol 17-dehydrogenase / 3beta-hydroxysteroid 3-dehydrogenase: HSD17B7.
  Estrone <=> Estradiol-17beta. Estradiol-17beta + NADP+ <=> Estrone + NADPH + H+ (R02353, EC 1.1.1.62). Catalysed by 17beta-estradiol 17-dehydrogenase / very-long-chain 3-oxoacyl-CoA reductase: HSD17B12; 17beta-estradiol 17-dehydrogenase / 3alpha(17beta)-hydroxysteroid dehydrogenase (NAD+): 104508678; 17beta-estradiol 17-dehydrogenase / 3beta-hydroxysteroid 3-dehydrogenase: HSD17B7.
  Estrone <=> 16alpha-Hydroxyestrone. Estrone + H+ + Oxygen + NADPH <=> 16alpha-Hydroxyestrone + NADP+ + H2O (R02356, EC 1.14.14.1). Catalysed by cytochrome P450 family 3 subfamily A: 104510560, 104510695.
  Thymidine <=> dTMP. ATP + Thymidine <=> ADP + dTMP (R01567, EC 2.7.1.21). Catalysed by thymidine kinase: TK2 (104505045), TK1 (104512180).
  dTMP <=> dTDP. dTDP + H2O <=> dTMP + Orthophosphate (R02092, EC 3.6.1.5). Catalysed by apyrase: ENTPD8, ENTPD1, ENTPD3, 104514408.
  dTDP <=> dTTP. dTTP + H2O <=> dTDP + Orthophosphate (R02095, EC 3.6.1.5). Catalysed by apyrase: ENTPD8, ENTPD1, ENTPD3, 104514408.
  dTTP <=> dTMP. dTTP + H2O <=> dTMP + Diphosphate (R11323, EC 3.6.1.9, 3.6.1.-). Catalysed by ectonucleotide pyrophosphatase/phosphodiesterase family member 1/3: ENPP1, ENPP3; putative bifunctional nucleoside triphosphate pyrophosphatase / methyltransferase: ASMTL.
  Thymidine <=> dTMP. dTMP + H2O <=> Thymidine + Orthophosphate (R01569, EC 3.1.3.5, 3.1.3.89). Catalysed by 5'-nucleotidase: NT5C, 104504936, 104509008, NT5M, NT5C2, NT5C1A; 5'-deoxynucleotidase: HDDC2; 5'-nucleotidase: NT5E.
  iGb4-Cer + UDP-N-acetyl-D-galactosamine <=> (Gal)2 (GalNAc)2 (Glc)1 (Cer)1. UDP-N-acetyl-D-galactosamine + iGb4-Cer <=> UDP + G02977 (R11322, EC 2.4.1.88). Catalysed by globoside alpha-N-acetylgalactosaminyltransferase: 104507797.
  Thomsen-Friedenreich antigen <=> Sialyl T antigen. CMP-N-acetylneuraminate + Thomsen-Friedenreich antigen <=> CMP + Sialyl T antigen (R05913, EC 2.4.3.4). Catalysed by beta-galactoside alpha-2,3-sialyltransferase (sialyltransferase 4A): ST3GAL1 (104509491).
  Sialyl T antigen <=> (Gal)1 (GalNAc)1 (Neu5Ac)2 (Ser/Thr)1. CMP-N-acetylneuraminate + Sialyl T antigen <=> CMP + G00027 (R05914, EC 2.4.3.3, 2.4.3.7). Catalysed by N-acetylgalactosaminide alpha-2,6-sialyltransferase (sialyltransferase 7C): ST6GALNAC3 (104514210); alpha-N-acetylgalactosaminide alpha-2,6-sialyltransferase (sialyltransferase 7A): ST6GALNAC1 (104509447); alpha-N-acetylgalactosaminide alpha-2,6-sialyltransferase (sialyltransferase 7B): ST6GALNAC2 (104513836).
  (GalNAc)1 (GlcNAc)1 (Ser/Thr)1 <=> (Gal)1 (GalNAc)1 (GlcNAc)1 (Ser/Thr)1. UDP-D-galactose + G00031 <=> UDP + G00032 (R07628, EC 2.4.1.-). Catalysed by beta-1,4-galactosyltransferase 5: B4GALT5.
  Biotin <=> Biotinyl-5'-AMP. ATP + Biotin <=> Diphosphate + Biotinyl-5'-AMP (R01074, EC 6.3.4.10, 6.3.4.11, 6.3.4.15, 6.3.4.9). Catalysed by biotin---protein ligase: 104513294.
